Cardiolipin Biosynthesis CL(16:1(9Z)/16:1(11Z)/18:1(11Z)/20:1(11Z)) (SMP0011965, PW012823)

Organism: Saccharomyces cerevisiae
Category: Metabolite Pathway / Metabolic

Description
The biosynthesis of cardiolipin (CL) begins in the endoplasmic reticulum. Glycerone phosphate interacts with an NADPH resulting in the release of NADP and glycerol 3-phosphate. Glycerol 3-phosphate reacts with glycerol-3-phosphate O-acyltransferase resulting in the release of 1-acyl-sn-glycerol 3-phosphate (lysophosphatidic acid or LysoPA). The resulting compound reacts with an acyl-CoA via lysophosphatidate acyltransferase, resulting in the release of a phosphatidic acid (PA or 1,2-diacyl-sn-glycerol 3-phosphate). Phosphatidic acid is transported to the mitochondrial outer membrane. Once in, it gets transported into the mitochondrial inner membrane. The phosphatidic acid reacts with cytidine triphosphate through a phosphatidate cytidyltransferase resulting in the release of a CDP-diacylglycerol (CDP-DG). The resulting compound reacts with a glycerol 3-phosphate through a CDP-diacylglycerol-glycerol-3-phosphate 3-phosphatidyltransferase resulting in the release of cytidine monophosphate and phosphatidylglycerophosphate (PGP). PGP reacts with phosphatidylglycerophosphatase GEP4 resulting in the release of phosphatidylglycerol (PG). PG reacts with a CDP-DG through a cardiolipin synthase resulting in the release of CL and cytidine monophosphate. Cardiolipin remodelling begins with the removal of an acyl chain to form 1-monolysocardiolipin (1-MLCL) via the lipase Cld1p. This is followed by the enzyme Taz1p transferring an acyl chain from a phospholipid (e.g. phosphatidylcholine) to reform cardiolipin.

Steps
1. Hydrogen Ion + Glycerone phosphate + NADPH => NADP + Glycerol 3-phosphate
2. (2E)-Hexadecenoyl-CoA + Glycerol 3-phosphate => Coenzyme A + 1-palmitoylglycerol 3-phosphate; catalysed by Glycerol-3-phosphate O-acyltransferase (GPT2, SCT1)
3. Palmityl-CoA + 1-palmitoylglycerol 3-phosphate => Coenzyme A + PA(16:1(9Z)/16:1(11Z)); catalysed by oleoyl-CoA: lysophosphatidate acyltransferase (LOA1, ALE1, TGL4, SLC1, TGL5)
4. Transport: PA(16:1(9Z)/16:1(11Z)) [Endoplasmic Reticulum] => PA(16:1(9Z)/16:1(11Z)) [Mitochondrial Outer Membrane]; transporter: ERMES COMPLEX (MMM1, MDM12, MDM10, MDM34)
5. Transport: PA(16:1(9Z)/16:1(11Z)) [Mitochondrial Outer Membrane] => PA(16:1(9Z)/16:1(11Z)) [Inner Membrane]; transporter: Ups1/Mdm35p heterodimer (UPS1, MDM35)
6. Cytidine triphosphate + Hydrogen Ion + PA(16:1(9Z)/16:1(11Z)) => CDP-DG(16:1(9Z)/16:1(11Z)) + Pyrophosphate; catalysed by Phosphatidate cytidylyltransferase (CDS1, TAM41); EC 2.7.7.41
7. CDP-DG(16:1(9Z)/16:1(11Z)) + Glycerol 3-phosphate => Cytidine monophosphate + Hydrogen Ion + PGP(16:1(9Z)/16:1(11Z)); catalysed by CDP-diacylglycerol--glycerol-3-phosphate 3-phosphatidyltransferase (PGS1); EC 2.7.8.5
8. Water + PGP(16:1(9Z)/16:1(11Z)) => Phosphate + PG(16:1(9Z)/16:1(11Z)); catalysed by Phosphatidylglycerophosphatase GEP4, mitochondrial (GEP4); EC 3.1.3.27
9. CDP-DG(18:1(11Z)/20:1(11Z)) + PG(16:1(9Z)/16:1(11Z)) => Cytidine monophosphate + Hydrogen Ion + CL(16:1(9Z)/16:1(11Z)/18:1(11Z)/20:1(11Z)); catalysed by Cardiolipin synthase (CMP-forming) (CRD1); EC 2.7.8.41
10. CL(16:1(9Z)/16:1(11Z)/18:1(11Z)/20:1(11Z)) => CL(16:1(9Z)/16:1(11Z)/18:1(11Z)/20:1(11Z)) (the change is not specified)
11. CL(16:1(9Z)/16:1(11Z)/18:1(11Z)/20:1(11Z)) => 1-MLCL(0:0/16:0/16:0/16:0); catalysed by lipase Cldp1 (CENPK1137D_3078)
12. 1-MLCL(0:0/16:0/16:0/16:0) => 2-MLCL(16:0/16:0/16:0/0:0)
13. 2-MLCL(16:0/16:0/16:0/0:0) => 2-MLCL(16:0/16:0/16:0/0:0) (the change is not specified)
14. 2-MLCL(16:0/16:0/16:0/0:0) => CL(16:1(9Z)/16:1(11Z)/18:1(11Z)/20:1(11Z)); catalysed by transacylase Taz1p (CENPK1137D_1833)

Proteins
Glycerol-3-phosphate O-acyltransferase 2 (GPT2, P36148); Glycerol-3-phosphate O-acyltransferase 1 (SCT1, P32784); acyl-CoA:lyso-phospholipid acyltransferase (ALE1, Q08548); Probable 1-acyl-sn-glycerol-3-phosphate acyltransferase (SLC1, P33333); Lipase 4 (TGL4, P36165); Lysophosphatidic acid:oleoyl-CoA acyltransferase 1 (LOA1, Q06508); Lipase 5 (TGL5, Q12043); CDP-diacylglycerol--glycerol-3-phosphate 3-phosphatidyltransferase (PGS1, P25578); Phosphatidate cytidylyltransferase, mitochondrial (TAM41, P53230); Phosphatidylglycerophosphatase GEP4, mitochondrial (GEP4, P38812); Protein UPS1, mitochondrial (UPS1, Q05776); Mitochondrial distribution and morphology protein 34 (MDM34, P53083); Phosphatidate cytidylyltransferase (CDS1, P38221); Mitochondrial distribution and morphology protein 35 (MDM35, O60200); Maintenance of mitochondrial morphology protein 1 (MMM1, P41800); Mitochondrial distribution and morphology protein 10 (MDM10, P18409); Mitochondrial distribution and morphology protein 12 (MDM12, Q92328); Cardiolipin synthase (CMP-forming) (CRD1, Q07560); lipase Cldp1 (CENPK1137D_3078, N1P9W4); transacylase Taz1p (CENPK1137D_1833, N1NWI7)

Metabolites
(2E)-Hexadecenoyl-CoA; 1-MLCL(0:0/16:0/16:0/16:0); 1-palmitoylglycerol 3-phosphate; 2-MLCL(16:0/16:0/16:0/0:0); CDP-DG(16:1(9Z)/16:1(11Z)); CDP-DG(18:1(11Z)/20:1(11Z)); CL(16:1(9Z)/16:1(11Z)/18:1(11Z)/20:1(11Z)); Coenzyme A; Cytidine monophosphate; Cytidine triphosphate; Glycerol 3-phosphate; Glycerone phosphate; Hydrogen Ion; NADP; NADPH; PA(16:1(9Z)/16:1(11Z)); PG(16:1(9Z)/16:1(11Z)); PGP(16:1(9Z)/16:1(11Z)); Palmityl-CoA; Phosphate; Pyrophosphate; Water

References
PMID 24184646, PMID 8196651, PMID 7961476, PMID 15210723, PMID 7476212, PMID 8789261, PMID 9169874, PMID 11544256, PMID 8196765, PMID 24374639, PMID 7608137, PMID 1332308, PMID 8972579